One subsystem of Helicobacter typhlonius ATCC BAA 367 (ModelSEED/AGORA2_models), a genome-scale metabolic model of Helicobacter typhlonius: 83 reactions and 94 genes.
The model file names no subsystems; reactions are grouped by the subsystem or pathway that their identifiers have in BiGG, VMH, KEGG or MetaCyc, so a group may be only a fragment of its pathway.

- ATP + H2O -> ADP + H+ + phosphate in the cytoplasm. Demand for ATP, Cytosolic, no gene assigned. MetaNetX MNXR892.
- -> DNA replication in the cytoplasm. DNA replication, encoded by unknown genes and BN2458_RS01805 and (dnaG or BN2458_RS07835) and unknown gene and gyrA and BN2458_RS02470 and unknown genes and BN2458_RS00380 and unknown genes and dnaN and gyrB and unknown gene and dnaA and ligA and unknown gene and topA and dnaE.
- -> Protein biosynthesis in the cytoplasm. Protein biosynthesis, encoded by pheS and tilS and tyrS and rpsG and rpsL and rplF and rplA and rpsS and rplC and hisS and unknown gene and rplR and lysS and rpsQ and rplI and pheT and rpmE and alaS and rplQ and rplE and unknown gene and rpsB and BN2458_RS06390 and gatC and rpmC and serS and rplV and BN2458_RS06635 and rpsT and rpsI and ileS and glyS and trpS and rplO and gltX and rpsE and rplB and rpmA and rpsU and rplX and rpsO and rplT and leuS and unknown gene and thrS and aspS and rpmH and rpsP and rplM and rpsR and gatB and rplU and glyQ and rpsF and rplS and rplP and (BN2458_RS09760 or argS) and rpmJ and BN2458_RS02345 and rplJ and metG and rplD and rpsK and rplL and BN2458_RS06335 and rplN and rpsH and rpsD and rpsC and rpmI and rpmF and rpsM and BN2458_RS01230 and rpmB and rpsJ and rpmG and gatA.
- -> RNA transcription in the cytoplasm. RNA transcription, encoded by unknown gene and rpoD and BN2458_RS04010 and unknown gene and BN2458_RS05890 and unknown gene and BN2458_RS06270 and BN2458_RS05890 and rnc and unknown genes and nusA and trmD.
Boundary reactions, cytoplasm, leaves the system: 4-Hydroxy-benzyl alcohol; 5-deoxyribose.
Boundary reactions, cytoplasm, both ways: 4,5-dihydroxy-2,3-pentanedione; Produced biomass; Peptidoglycan polymer (n-1 subunits).
Boundary reactions, extracellular, both ways: meso-2,6-Diaminoheptanedioate; Acetate; L-alanyl-L-aspartate; L-alanyl-L-glutamine; L-alanyl-L-glutamate; L-alanylglycine; L-alanyl-L-histidine; L-alanyl-L-leucine; L-alanyl-L-threonine; L-arginine; L-asparagine; arsenite; arsenate; L-aspartate; benzoate; Benzamide; calcium(2+); Cadmium; L-cysteinylglycine; Chloride; Carbon dioxide; Co2+; Cu2+; Fe2+; Fe3+; Folate; Fumarate; L-glutamate; Glycyl-L-asparagine; Glycyl-L-aspartate; Gly-Cys; Glycyl-L-glutamine; Glycyl-L-glutamate; Glycylleucine; Glycyl-L-methionine; Glycylphenylalanine; Glycylproline; Glycyl-L-tyrosine; proton; Water; Hg2+; L-isoleucine; potassium; L-lactate; L-leucine; L-lysine; L-malate; D-Methionine; L-methionine; L-methionyl-L-alanine; L-methionine-R-sulfoxide; L-Methionine Sulfoxide; magnesium; Mn2+; Menaquinone 7; Sodium; Ammonium; O2; Ornithine; Lead; L-phenylalanine; Protoheme; hydrogenphosphate; Diphosphate; Riboflavin; L-serine; sulfate; Spermidine; Succinate; Thiamin monophosphate; Thymidine; L-tyrosine; L-valine; Zinc.

Subsystem: Exchange/demand reaction